AGORA2 Enterococcus faecium 1231501: Terpenoid backbone biosynthesis
Organism: Enterococcus faecium 1231501
15 reactions and 14 genes.

1. 1-deoxy-D-xylulose 5-phosphate synthase, EC 4.1.3.37
   Glyceraldehyde 3-phosphate + H+ + Pyruvate => CO2 + 1-deoxy-D-xylulose 5-phosphate  (cytosol)
   Genes: 565658.4.679.peg

2. 1-deoxy-D-xylulose reductoisomerase, EC 1.1.1.267
   1-deoxy-D-xylulose 5-phosphate + H+ + NADPH => 2-C-methyl-D-erythritol 4-phosphate + NADP+  (cytosol)

3. 2-C-methyl-D-erythritol 4-phosphate cytidylyltransferase, EC 2.7.7.60
   2-C-methyl-D-erythritol 4-phosphate + CTP + H+ => 4-(cytidine 5-diphospho)-2-C-methyl-D-erythritol + Diphosphate  (cytosol)
   Genes: WP_002297058.1 or EFRG_RS13410 or WP_002391763.1

4. 4-(cytidine 5-diphospho)-2-C-methyl-D-erythritol kinase, EC 2.7.1.148
   4-(cytidine 5-diphospho)-2-C-methyl-D-erythritol + ATP => 2-phospho-4-(cytidine 5-diphospho)-2-C-methyl-D-erythritol + ADP + H+  (cytosol)
   Genes: EFRG_RS17370

5. 2-C-methyl-D-erythritol 2,4-cyclodiphosphate synthase, EC 4.6.1.12
   2-phospho-4-(cytidine 5-diphospho)-2-C-methyl-D-erythritol => 2-C-methyl-D-erythritol 2,4-cyclodiphosphate + CMP  (cytosol)

6. 2C-methyl-D-erythritol 2,4 cyclodiphosphate dehydratase, EC 1.17.7.1
   2-C-methyl-D-erythritol 2,4-cyclodiphosphate + NADH => 1-hydroxy-2-methyl-2-(E)-butenyl 4-diphosphate + H2O + NAD+  (cytosol)

7. 1-hydroxy-2-methyl-2-(E)-butenyl 4-diphosphate reductase (dmpp), EC 1.17.1.2
   1-hydroxy-2-methyl-2-(E)-butenyl 4-diphosphate + H+ + NADH => Dimethylallyl diphosphate + H2O + NAD+  (cytosol)

8. dimethylallyl-diphosphate:leachianone-G 2-dimethylallyltransferase
   Dimethylallyl diphosphate + Leachianone G <=> Diphosphate + Sophoraflavanone G  (cytosol)
   Genes: EFRG_RS12465

9. dimethylallyl-diphosphate:naringenin 8-dimethylallyltransferase
   Dimethylallyl diphosphate + Naringenin <=> Flavaprenin + Diphosphate  (cytosol)
   Genes: EFRG_RS17875 or menA

10. geranylgeranyltranstransferase, EC 2.5.1.81
   2-trans,6-trans,10-trans-geranylgeranyl diphosphate(3-) + Isopentenyl diphosphate => all-trans-Pentaprenyl diphosphate + Diphosphate  (cytosol)
   Genes: EFRG_RS17845 or EFRG_RS17850

11. trans-pentaprenyltranstransferase, EC 2.5.1.90
   Isopentenyl diphosphate + all-trans-Pentaprenyl diphosphate => all-trans-Hexaprenyl diphosphate + Diphosphate  (cytosol)
   Genes: EFRG_RS17845 or EFRG_RS17850

12. trans-hexaprenyltranstransferase, EC 2.5.1.30
   all-trans-Hexaprenyl diphosphate + Isopentenyl diphosphate => all-trans-Heptaprenyl diphosphate + Diphosphate  (cytosol)
   Genes: EFRG_RS17845 and EFRG_RS17850

13. all-trans-Heptaprenyltransferase, EC 2.5.1.90
   all-trans-Heptaprenyl diphosphate + Isopentenyl diphosphate => all-trans-Octaprenyl diphosphate + Diphosphate  (cytosol)

14. S-prenyl-L-cysteine:oxygen oxidoreductase
   H2O + O2 + Prenyl-L-cysteine => L-cysteine + Hydrogen peroxide + Prenal  (cytosol)
   Genes: WP_002307856.1 or msrA or WP_002307796.1 or WP_002296391.1

15. prenyl transferase, EC 2.5.1.30
   Farnesyl diphosphate + 4 Isopentenyl diphosphate => all-trans-Heptaprenyl diphosphate + 4 Diphosphate  (cytosol)

Genes: EFRG_RS17370, 565658.4.679.peg, EFRG_RS17845, EFRG_RS17850, EFRG_RS12465, WP_002297058.1, EFRG_RS13410, WP_002391763.1, EFRG_RS17875, menA, WP_002307856.1, msrA, WP_002307796.1, WP_002296391.1